One subsystem of SRR9205694.asm1 (Gibbons-Lab/2021_microbiome_course_data), a genome-scale metabolic model of an organism or community that the file does not name: 21 reactions and 15 genes.
The model file names no subsystems; reactions are grouped by the subsystem or pathway that their identifiers have in BiGG, VMH, KEGG or MetaCyc, so a group may be only a fragment of its pathway.

reaction | equation | compartment | EC | gene rule | PMID
Allantoate amidinohydrolase  reversible | Allantoate + H2O ⇌ (-)-Ureidoglycolate + Urea | cytosol | 3.5.3.4 | - | -
N-Formyl-L-glutamate amidohydrolase | N-Formyl-L-glutamate + H2O → Formate + L-Glutamate + H+ | cytosol | 3.5.1.68 | - | -
Histidinol-phosphate transaminase | L-Glutamate + 3-(Imidazol-4-yl)-2-oxopropyl phosphate → 2-Oxoglutarate + L-Histidinol phosphate | cytosol | 2.6.1.9 | k141_50_30 | -
Histidinol-phosphatase | H2O + L-Histidinol phosphate → L-Histidinol + Phosphate | cytosol | 3.1.3.15 | k141_44_19 or k141_50_31 | -
Histidinol dehydrogenase, cytosol | H2O + L-Histidinol + 2 Nicotinamide adenine dinucleotide → 3 H+ + L-Histidine + 2 Nicotinamide adenine dinucleotide - reduced | cytosol | 1.1.1.23 | k141_50_29 | -
Histidase r | L-Histidine → Ammonium + Urocanate | cytosol | 4.3.1.3 | k141_39_15 | -
Urocanase | H2O + Urocanate → 4-Imidazolone-5-propanoate | cytosol | 4.2.1.49 | k141_39_14 | -
4 Imidazolone 5 propanoate propionase | 4-Imidazolone-5-propanoate + H2O → N-Formimino-L-glutamate | cytosol | - | k141_39_16 | -
N Formimino L glutamate formiminohydrolase | H2O + N-Formimino-L-glutamate → Formamide + L-Glutamate | cytosol | - | - | -
Imidazolonepropionase | 4-Imidazolone-5-propanoate + H2O → N-Formimidoyl-L-glutamate | cytosol | 3.5.2.7 | k141_39_16 | -
Formimidoyltransferase cyclodeaminase | N-Formimidoyl-L-glutamate + 5,6,7,8-Tetrahydrofolate → 5-Formiminotetrahydrofolate + L-Glutamate | cytosol | 2.1.2.5, 4.3.1.4 | k141_39_13 | -
Histidinol dehydrogenase | H2O + L-Histidinol + 2 Nicotinamide adenine dinucleotide → 3 H+ + L-Histidine + 2 Nicotinamide adenine dinucleotide - reduced | cytosol | 1.1.1.23 | k141_50_29 | -
Histidinol dehydrogenase step (Histidinal forming) | L-Histidinol + Nicotinamide adenine dinucleotide ⇌ H+ + L-histidinal + Nicotinamide adenine dinucleotide - reduced | cytosol | - | k141_50_29 | -
Histidinol dehydrogenase (histidine forming) | H2O + L-histidinal + Nicotinamide adenine dinucleotide → 2 H+ + L-Histidine + Nicotinamide adenine dinucleotide - reduced | cytosol | - | k141_50_29 | -
Phosphoribosylpyrophosphate synthetase | ATP + Alpha-D-Ribose 5-phosphate ⇌ AMP + H+ + 5-Phospho-alpha-D-ribose 1-diphosphate | cytosol | 2.7.6.1 | k141_50_235 | -
ATP phosphoribosyltransferase | ATP + 5-Phospho-alpha-D-ribose 1-diphosphate → Diphosphate + 1-(5-Phosphoribosyl)-ATP | cytosol | 2.4.2.17 | k141_50_28 | -
Phosphoribosyl-ATP pyrophosphatase | H2O + 1-(5-Phosphoribosyl)-ATP → H+ + Diphosphate + 1-(5-Phosphoribosyl)-AMP | cytosol | 3.6.1.31 | k141_44_63 or k141_50_29 or k141_50_35 | -
Phosphoribosyl-AMP cyclohydrolase | H2O + 1-(5-Phosphoribosyl)-AMP → 1-(5-Phosphoribosyl)-5-[(5-phosphoribosylamino)methylideneamino]imidazole-4-carboxamide | cytosol | 3.5.4.19 | k141_50_29 or k141_50_35 | -
1-(5-phosphoribosyl)-5-[(5-phosphoribosylamino)methylideneamino)imidazole-4-carboxamide isomerase | 1-(5-Phosphoribosyl)-5-[(5-phosphoribosylamino)methylideneamino]imidazole-4-carboxamide ⇌ 5-[(5-phospho-1-deoxyribulos-1-ylamino)methylideneamino]-1-(5-phosphoribosyl)imidazole-4-carboxamide | cytosol | 5.3.1.16 | k141_50_33 or k141_50_34 | -
Imidazole-glycerol-3-phosphate synthase | L-Glutamine + 5-[(5-phospho-1-deoxyribulos-1-ylamino)methylideneamino]-1-(5-phosphoribosyl)imidazole-4-carboxamide → 5-Amino-1-(5-Phospho-D-ribosyl)imidazole-4-carboxamide + D-erythro-1-(Imidazol-4-yl)glycerol 3-phosphate + L-Glutamate + H+ | cytosol | 2.4.2.-, 4.1.3.- | k141_50_32 or k141_50_34 or (k141_50_32 and k141_50_34) | -
Imidazoleglycerol-phosphate dehydratase | D-erythro-1-(Imidazol-4-yl)glycerol 3-phosphate → H2O + 3-(Imidazol-4-yl)-2-oxopropyl phosphate | cytosol | 4.2.1.19 | k141_50_31 | -

Subsystem: Histidine metabolism